Glutamate metabolism in an organism or community that the file does not name
Subsystem of SRR9220393.asm1 (Gibbons-Lab/2021_microbiome_course_data), a genome-scale metabolic model of an organism or community that the file does not name. It holds 9 reactions and 21 genes.
The model file names no subsystems; reactions are grouped by the subsystem or pathway that their identifiers have in BiGG, VMH, KEGG or MetaCyc, so a group may be only a fragment of its pathway.

reaction | equation | compartment | EC | gene rule | PMID
GLUNpp: Glutaminase | L-Glutamine + H2O => L-Glutamate + Ammonium | periplasm | 1.4.1.13, 1.4.7.1, 3.5.1.2, 3.5.1.38, 4.3.3.6, 6.3.4.2, 6.3.5.2, 6.3.5.4, 6.3.5.5 | k141_102_75 or k141_9_33 | -
UDPACGLP: UDP N acetylglucosamine diphosphorylase | N-Acetyl-D-glucosamine 1-phosphate + H+ + UTP <=> Diphosphate + UDP-N-acetyl-D-galactosamine | cytosol | 2.7.7.23 | k141_186_17 | -
GLNS: Glutamine synthetase | ATP + L-Glutamate + Ammonium => ADP + L-Glutamine + H+ + Phosphate | cytosol | 6.3.1.2 | k141_200_29 or k141_249_48 | -
GLUN: Glutaminase | L-Glutamine + H2O => L-Glutamate + Ammonium | cytosol | 1.4.1.13, 1.4.7.1, 3.5.1.2, 3.5.1.38, 4.3.3.6, 6.3.4.2, 6.3.5.2, 6.3.5.4, 6.3.5.5 | k141_102_119 or k141_124_51 or k141_124_9 or k141_243_32 or k141_259_78 or k141_259_79 or k141_77_15 or k141_9_33 | -
GLUDC: Glutamate Decarboxylase | L-Glutamate + H+ => 4-Aminobutanoate + CO2 | cytosol | 4.1.1.15 | k141_104_5 or k141_110_1 or k141_9_14 | -
GLUDxi: Glutamate dehydrogenase  NAD | L-Glutamate + H2O + NAD+ <=> 2-Oxoglutarate + H+ + NADH + Ammonium | cytosol | 1.4.1.2, 1.4.1.3, 1.4.1.4 | k141_102_70 | -
GLUDy: Glutamate dehydrogenase (NADP) | L-Glutamate + H2O + NADP+ <=> 2-Oxoglutarate + H+ + NADPH + Ammonium | cytosol | 1.4.1.13, 1.4.1.3, 1.4.1.4 | k141_102_70 or (k141_68_10 and k141_68_11) | -
GLUSx: Glutamate synthase  NADH2 | 2-Oxoglutarate + L-Glutamine + H+ + NADH => 2 L-Glutamate + NAD+ | cytosol | 1.4.1.14 | k141_124_9 or k141_218_60 or k141_68_11 or (k141_68_10 and k141_68_11) or (k141_130_28 and k141_61_52 and k141_68_11) | -
GLUSy: Glutamate synthase (NADPH) | 2-Oxoglutarate + L-Glutamine + H+ + NADPH => 2 L-Glutamate + NADP+ | cytosol | 1.4.1.13 | k141_124_9 or k141_218_60 or k141_68_10 or k141_68_11 or (k141_68_10 and k141_68_11) | -

Genes: k141_200_29, k141_249_48, k141_104_5, k141_110_1, k141_9_14, k141_102_70, k141_68_10, k141_68_11, k141_102_119, k141_124_51, k141_124_9, k141_243_32, k141_259_78, k141_259_79, k141_77_15, k141_9_33, k141_102_75, k141_218_60, k141_130_28, k141_61_52, k141_186_17